One subsystem of 265669.9 (emmamglass/PATHGENN), a genome-scale metabolic model of Listeria monocytogenes serotype 4b str. F2365: 4 reactions and 6 genes.
The model file names no subsystems; reactions are grouped by the subsystem or pathway that their identifiers have in BiGG, VMH, KEGG or MetaCyc, so a group may be only a fragment of its pathway.
Gene identifiers with a prefix, such as pam:PANA_1376, appear to be sequence matches in KEGG and can belong to other species.

1. alkanesulfonate, reduced-FMN:oxygen oxidoreductase, EC 1.14.14.5
   Alkanesulfonate + O2 + FMNH2 <=> Sulfite + RCHO + H2O + FMN  (cytosol)
   Genes: pam:PANA_1376 or bbt:BBta_4737 or lmf:LMOf2365_2321

2. thiosulfate:cyanide sulfurtranserase, EC 2.8.1.1
   HCN + H2S2O3 <=> Thiocyanate + H+ + Sulfite  (cytosol)
   Genes: ksd:KS2013_81

3. 3'-Phospho-5'-Adenylyl Sulfate 3'-Phosphohydrolase, EC 3.1.3.7
   H2O + 3-phosphoadenylylsulfate => Phosphate + APS  (cytosol)
   Genes: lmf:LMOf2365_1597 or mrb:Mrub_0480

4. rxn40040_c
   5 H2O + 8 Cytochrome c3+ + H2S2O3 <=> 2 Sulfate + 11 H+ + 8 Cytochrome c2+  (cytosol)

Genes: pam:PANA_1376, bbt:BBta_4737, lmf:LMOf2365_2321, lmf:LMOf2365_1597, mrb:Mrub_0480, ksd:KS2013_81

Subsystem: Sulfur metabolism